SRR9219980.asm1 (Gibbons-Lab/2021_microbiome_course_data): Butanoate metabolism
Organism: an organism or community that the file does not name
22 reactions and 27 genes.
The model file names no subsystems; reactions are grouped by the subsystem or pathway that their identifiers have in BiGG, VMH, KEGG or MetaCyc, so a group may be only a fragment of its pathway.

1. Alcohol dehydrogenase (butanol) NADP depnedent (ALCD4y), EC 1.1.1.-, 1.1.1.1, 1.1.1.188, 1.1.1.2, 1.1.1.21
   Butanol + NADP+ => Butanal + H+ + NADPH  (cytosol)
   Genes: k141_81_13

2. Butanol synthase (BTS), EC 1.1.1.-
   Butanal + H+ + NADH <=> 1-Butanol + NAD+  (cytosol)
   Genes: k141_110_36 or k141_177_28 or k141_203_11 or k141_214_12 or k141_35_17 or k141_4_94

3. Butanol synthase (NADPH) (BTS_nadph), EC 1.1.1.-, 1.1.1.1, 1.1.1.188, 1.1.1.2, 1.1.1.21
   Butanal + H+ + NADPH => 1-Butanol + NADP+  (cytosol)
   Genes: k141_203_11 or k141_226_20

4. 3-HYDROXYBUTYRATE-DEHYDROGENASE-RXN (BDH), EC 1.1.1.30
   (R)-3-Hydroxybutanoate + NAD+ <=> Acetoacetate + H+ + NADH  (cytosol)
   Genes: k141_187_39 or k141_233_14

5. R R  butanediol dehydrogenase (BTDD_RR), EC 1.1.1.4
   R R 2 3 Butanediol + NAD+ <=> R Acetoin + H+ + NADH  (cytosol)
   Genes: k141_119_2 or k141_35_17

6. Acetoin dehydrogenase (ACTD), EC 1.1.1.303
   R Acetoin + NAD+ => Diacetyl + H+ + NADH  (cytosol)
   Genes: k141_24_9

7. ACTD_1
   Diacetyl + NADH + H+ => R Acetoin + NAD+  (cytosol)
   Genes: k141_153_29

8. Acetoin dehydrogenase (ACTDa)
   R Acetoin + NADP+ => Diacetyl + H+ + NADPH  (cytosol)
   Genes: k141_24_9

9. SAOR
   Diacetyl + NADH + H+ => S-acetoin + NAD+  (cytosol)
   Genes: k141_153_29

10. AAAN
   Acetaldehyde + Acetyl-CoA + H+ + NADH <=> S-acetoin + CoA + NAD+  (cytosol)
   Genes: k141_4_25

11. Butyrate kinase (BUTKr), EC 2.7.2.7
   ATP + Butyrate (n-C4:0) <=> ADP + Butanoyl phosphate  (cytosol)
   Genes: k141_215_33 or k141_84_26 or k141_93_48

12. Phosphate butyryltransferase (PBUTT), EC 2.3.1.19
   Butanoyl-CoA + Phosphate <=> Butanoyl phosphate + CoA  (cytosol)
   Genes: k141_196_45 or k141_93_49

13. 3-Hydroxybutanoyl-CoA:NADP+ oxidoreductase (HBCO_nadp), EC 1.1.1.157, 1.1.1.35
   Acetoacetyl-CoA + H+ + NADPH <=> (S)-3-Hydroxybutanoyl-CoA + NADP+  (cytosol)
   Genes: k141_35_2

14. HCO3 equilibration reaction (HCO3E), EC 4.2.1.1
   CO2 + H2O <=> H+ + Bicarbonate  (cytosol)
   Genes: k141_106_24 or k141_209_4 (can also be spontaneous)

15. HMGL_2
   Hydroxymethylglutaryl CoA => Acetoacetate + Acetyl-CoA  (cytosol)
   Genes: k141_203_25

16. A4HBCT
   Acetyl-CoA + 4-hydroxybutyrate => 4-Hydroxybutanoyl-CoA + Acetate + H+  (cytosol)
   Genes: k141_258_57

17. 4-hydroxybutanoyl-CoA dehydratase (4HBCOAH)
   4-Hydroxybutanoyl-CoA => H2O + Vinylacetyl-CoA  (cytosol)
   Genes: k141_258_54

18. VACOAI_2
   4 H+ + Vinylacetyl-CoA <=> Crotonyl-CoA  (cytosol)
   Genes: k141_258_54

19. SSAH
   2 H+ + NADH + Succinic semialdehyde <=> 4-hydroxybutyrate + NAD+  (cytosol)
   Genes: k141_109_2

20. T2ECR
   Crotonoyl-CoA + H+ + NADPH => Butanoyl-CoA + NADP+  (cytosol)
   Genes: k141_203_26

21. BNOCA
   Butanoyl-CoA + H+ + NADPH => Butanal + CoA + NADP+  (cytosol)
   Genes: k141_203_11

22. Butyryl-coA reductase (NADH) (BTCOARx), EC 1.2.1.10, 1.2.1.57, 1.2.1.87
   Butanoyl-CoA + H+ + NADH => Butanal + CoA + NAD+  (cytosol)
   Genes: k141_203_11

Genes: k141_258_54, k141_258_57, k141_4_25, k141_24_9, k141_153_29, k141_81_13, k141_187_39, k141_233_14, k141_203_11, k141_119_2, k141_35_17, k141_110_36, k141_177_28, k141_214_12, k141_4_94, k141_226_20, k141_215_33, k141_84_26, k141_93_48, k141_35_2, k141_106_24, k141_209_4, k141_203_25, k141_196_45, k141_93_49, k141_109_2, k141_203_26